Fatty acid metabolism - Methylobacterium sp. AMS5
KEGG pathway meta01212
Organism: Methylobacterium sp. AMS5 (Prokaryotes > Bacteria > Alphaproteobacteria > Methylobacterium)
The steps and any description are KEGG's general ones. This genome's genes are matched to them by orthology.
Class: Pathway map

Fatty acid biosynthesis, elongation (module M00083, complete in this genome):
(1) Acetyl-[acyl-carrier protein] + Malonyl-[acyl-carrier protein] => Acetoacetyl-[acp]. Acetyl-[acyl-carrier protein] + Malonyl-[acyl-carrier protein] <=> Acetoacetyl-[acp] + CO2 + Acyl-carrier protein (R04355, EC 2.3.1.179, 2.3.1.41). Catalysed by 3-oxoacyl-[acyl-carrier-protein] synthase I: Y590_01620; 3-oxoacyl-[acyl-carrier-protein] synthase II: Y590_01800, Y590_23270, Y590_23275.
(2) Acetoacetyl-[acp] => (3R)-3-Hydroxybutanoyl-[acyl-carrier protein]. (3R)-3-Hydroxybutanoyl-[acyl-carrier protein] + NADP+ <=> Acetoacetyl-[acp] + NADPH + H+ (R04533, EC 1.1.1.100). Catalysed by 3-oxoacyl-[acyl-carrier protein] reductase: Y590_00915, Y590_01790, Y590_08010, Y590_16785, Y590_23265, Y590_23505.
(3) (3R)-3-Hydroxybutanoyl-[acyl-carrier protein] => But-2-enoyl-[acyl-carrier protein]. (3R)-3-Hydroxybutanoyl-[acyl-carrier protein] <=> But-2-enoyl-[acyl-carrier protein] + H2O (R04428, EC 4.2.1.59). Catalysed by 3-hydroxyacyl-[acyl-carrier protein] dehydratase / trans-2-decenoyl-[acyl-carrier protein] isomerase: Y590_01615; 3-hydroxyacyl-[acyl-carrier-protein] dehydratase: Y590_23280, Y590_23920.
(4) But-2-enoyl-[acyl-carrier protein] => Butyryl-[acp]. Butyryl-[acp] + NAD+ <=> But-2-enoyl-[acyl-carrier protein] + NADH + H+ (R04429, EC 1.3.1.9). Catalysed by enoyl-[acyl-carrier protein] reductase I: Y590_01630, Y590_21450. Alternatively: Butyryl-[acp] + NADP+ <=> But-2-enoyl-[acyl-carrier protein] + NADPH + H+ (R04430, EC 1.3.1.10). Catalysed by enoyl-[acyl-carrier protein] reductase I: Y590_01630, Y590_21450.
(5) Butyryl-[acp] + Malonyl-[acyl-carrier protein] => 3-Oxohexanoyl-[acp]. Butyryl-[acp] + Malonyl-[acyl-carrier protein] <=> 3-Oxohexanoyl-[acp] + CO2 + Acyl-carrier protein (R04952, EC 2.3.1.179, 2.3.1.41). Catalysed by 3-oxoacyl-[acyl-carrier-protein] synthase I: Y590_01620; 3-oxoacyl-[acyl-carrier-protein] synthase II: Y590_01800, Y590_23270, Y590_23275.
(6) 3-Oxohexanoyl-[acp] => (3R)-3-Hydroxyhexanoyl-[acyl-carrier protein]. (3R)-3-Hydroxyhexanoyl-[acyl-carrier protein] + NADP+ <=> 3-Oxohexanoyl-[acp] + NADPH + H+ (R04953, EC 1.1.1.100). Catalysed by 3-oxoacyl-[acyl-carrier protein] reductase: Y590_00915, Y590_01790, Y590_08010, Y590_16785, Y590_23265, Y590_23505.
(7) (3R)-3-Hydroxyhexanoyl-[acyl-carrier protein] => trans-Hex-2-enoyl-[acp]. (3R)-3-Hydroxyhexanoyl-[acyl-carrier protein] <=> trans-Hex-2-enoyl-[acp] + H2O (R04954, EC 4.2.1.59). Catalysed by 3-hydroxyacyl-[acyl-carrier protein] dehydratase / trans-2-decenoyl-[acyl-carrier protein] isomerase: Y590_01615; 3-hydroxyacyl-[acyl-carrier-protein] dehydratase: Y590_23280, Y590_23920.
(8) trans-Hex-2-enoyl-[acp] => Hexanoyl-[acp]. Hexanoyl-[acp] + NAD+ <=> trans-Hex-2-enoyl-[acp] + NADH + H+ (R04955, EC 1.3.1.9). Catalysed by enoyl-[acyl-carrier protein] reductase I: Y590_01630, Y590_21450. Alternatively: Hexanoyl-[acp] + NADP+ <=> trans-Hex-2-enoyl-[acp] + NADPH + H+ (R04956, EC 1.3.1.10). Catalysed by enoyl-[acyl-carrier protein] reductase I: Y590_01630, Y590_21450.
(9) Hexanoyl-[acp] + Malonyl-[acyl-carrier protein] => 3-Oxooctanoyl-[acp]. Hexanoyl-[acp] + Malonyl-[acyl-carrier protein] <=> 3-Oxooctanoyl-[acp] + CO2 + Acyl-carrier protein (R04957, EC 2.3.1.179, 2.3.1.41). Catalysed by 3-oxoacyl-[acyl-carrier-protein] synthase I: Y590_01620; 3-oxoacyl-[acyl-carrier-protein] synthase II: Y590_01800, Y590_23270, Y590_23275.
(10) 3-Oxooctanoyl-[acp] => (3R)-3-Hydroxyoctanoyl-[acyl-carrier protein]. (3R)-3-Hydroxyoctanoyl-[acyl-carrier protein] + NADP+ <=> 3-Oxooctanoyl-[acp] + NADPH + H+ (R04536, EC 1.1.1.100). Catalysed by 3-oxoacyl-[acyl-carrier protein] reductase: Y590_00915, Y590_01790, Y590_08010, Y590_16785, Y590_23265, Y590_23505.
(11) (3R)-3-Hydroxyoctanoyl-[acyl-carrier protein] => trans-Oct-2-enoyl-[acp]. (3R)-3-Hydroxyoctanoyl-[acyl-carrier protein] <=> trans-Oct-2-enoyl-[acp] + H2O (R04537, EC 4.2.1.59). Catalysed by 3-hydroxyacyl-[acyl-carrier protein] dehydratase / trans-2-decenoyl-[acyl-carrier protein] isomerase: Y590_01615; 3-hydroxyacyl-[acyl-carrier-protein] dehydratase: Y590_23280, Y590_23920.
(12) trans-Oct-2-enoyl-[acp] => Octanoyl-[acp]. Octanoyl-[acp] + NAD+ <=> trans-Oct-2-enoyl-[acp] + NADH + H+ (R04958, EC 1.3.1.9). Catalysed by enoyl-[acyl-carrier protein] reductase I: Y590_01630, Y590_21450. Alternatively: Octanoyl-[acp] + NADP+ <=> trans-Oct-2-enoyl-[acp] + NADPH + H+ (R04959, EC 1.3.1.10). Catalysed by enoyl-[acyl-carrier protein] reductase I: Y590_01630, Y590_21450.
(13) Octanoyl-[acp] + Malonyl-[acyl-carrier protein] => 3-Oxodecanoyl-[acp]. Octanoyl-[acp] + Malonyl-[acyl-carrier protein] <=> 3-Oxodecanoyl-[acp] + CO2 + Acyl-carrier protein (R04960, EC 2.3.1.179, 2.3.1.41). Catalysed by 3-oxoacyl-[acyl-carrier-protein] synthase I: Y590_01620; 3-oxoacyl-[acyl-carrier-protein] synthase II: Y590_01800, Y590_23270, Y590_23275.
(14) 3-Oxodecanoyl-[acp] => (3R)-3-Hydroxydecanoyl-[acyl-carrier protein]. (3R)-3-Hydroxydecanoyl-[acyl-carrier protein] + NADP+ <=> 3-Oxodecanoyl-[acp] + NADPH (R04534, EC 1.1.1.100). Catalysed by 3-oxoacyl-[acyl-carrier protein] reductase: Y590_00915, Y590_01790, Y590_08010, Y590_16785, Y590_23265, Y590_23505.
(15) (3R)-3-Hydroxydecanoyl-[acyl-carrier protein] => trans-Dec-2-enoyl-[acp]. (3R)-3-Hydroxydecanoyl-[acyl-carrier protein] <=> trans-Dec-2-enoyl-[acp] + H2O (R04535, EC 4.2.1.59). Catalysed by 3-hydroxyacyl-[acyl-carrier protein] dehydratase / trans-2-decenoyl-[acyl-carrier protein] isomerase: Y590_01615; 3-hydroxyacyl-[acyl-carrier-protein] dehydratase: Y590_23280, Y590_23920.
(16) trans-Dec-2-enoyl-[acp] => Decanoyl-[acp]. Decanoyl-[acp] + NAD+ <=> trans-Dec-2-enoyl-[acp] + NADH + H+ (R04961, EC 1.3.1.9). Catalysed by enoyl-[acyl-carrier protein] reductase I: Y590_01630, Y590_21450. Alternatively: Decanoyl-[acp] + NADP+ <=> trans-Dec-2-enoyl-[acp] + NADPH + H+ (R04962, EC 1.3.1.10). Catalysed by enoyl-[acyl-carrier protein] reductase I: Y590_01630, Y590_21450.
(17) Decanoyl-[acp] + Malonyl-[acyl-carrier protein] => 3-Oxododecanoyl-[acp]. Decanoyl-[acp] + Malonyl-[acyl-carrier protein] <=> 3-Oxododecanoyl-[acp] + CO2 + Acyl-carrier protein (R04963, EC 2.3.1.179, 2.3.1.41). Catalysed by 3-oxoacyl-[acyl-carrier-protein] synthase I: Y590_01620; 3-oxoacyl-[acyl-carrier-protein] synthase II: Y590_01800, Y590_23270, Y590_23275.
(18) 3-Oxododecanoyl-[acp] => (3R)-3-Hydroxydodecanoyl-[acyl-carrier protein]. (3R)-3-Hydroxydodecanoyl-[acyl-carrier protein] + NADP+ <=> 3-Oxododecanoyl-[acp] + NADPH + H+ (R04964, EC 1.1.1.100). Catalysed by 3-oxoacyl-[acyl-carrier protein] reductase: Y590_00915, Y590_01790, Y590_08010, Y590_16785, Y590_23265, Y590_23505.
(19) (3R)-3-Hydroxydodecanoyl-[acyl-carrier protein] => trans-Dodec-2-enoyl-[acp]. (3R)-3-Hydroxydodecanoyl-[acyl-carrier protein] <=> trans-Dodec-2-enoyl-[acp] + H2O (R04965, EC 4.2.1.59). Catalysed by 3-hydroxyacyl-[acyl-carrier protein] dehydratase / trans-2-decenoyl-[acyl-carrier protein] isomerase: Y590_01615; 3-hydroxyacyl-[acyl-carrier-protein] dehydratase: Y590_23280, Y590_23920.
(20) trans-Dodec-2-enoyl-[acp] => Dodecanoyl-[acyl-carrier protein]. Dodecanoyl-[acyl-carrier protein] + NAD+ <=> trans-Dodec-2-enoyl-[acp] + NADH + H+ (R04724, EC 1.3.1.9). Catalysed by enoyl-[acyl-carrier protein] reductase I: Y590_01630, Y590_21450. Alternatively: Dodecanoyl-[acyl-carrier protein] + NADP+ <=> trans-Dodec-2-enoyl-[acp] + NADPH + H+ (R04725, EC 1.3.1.10). Catalysed by enoyl-[acyl-carrier protein] reductase I: Y590_01630, Y590_21450.
(21) Dodecanoyl-[acyl-carrier protein] + Malonyl-[acyl-carrier protein] => 3-Oxotetradecanoyl-[acp]. Dodecanoyl-[acyl-carrier protein] + Malonyl-[acyl-carrier protein] <=> 3-Oxotetradecanoyl-[acp] + CO2 + Acyl-carrier protein (R04726, EC 2.3.1.179, 2.3.1.41). Catalysed by 3-oxoacyl-[acyl-carrier-protein] synthase I: Y590_01620; 3-oxoacyl-[acyl-carrier-protein] synthase II: Y590_01800, Y590_23270, Y590_23275.
(22) 3-Oxotetradecanoyl-[acp] => (3R)-3-Hydroxytetradecanoyl-[acyl-carrier protein]. (3R)-3-Hydroxytetradecanoyl-[acyl-carrier protein] + NADP+ <=> 3-Oxotetradecanoyl-[acp] + NADPH + H+ (R04566, EC 1.1.1.100). Catalysed by 3-oxoacyl-[acyl-carrier protein] reductase: Y590_00915, Y590_01790, Y590_08010, Y590_16785, Y590_23265, Y590_23505.
(23) (3R)-3-Hydroxytetradecanoyl-[acyl-carrier protein] => trans-Tetradec-2-enoyl-[acp]. (3R)-3-Hydroxytetradecanoyl-[acyl-carrier protein] <=> trans-Tetradec-2-enoyl-[acp] + H2O (R04568, EC 4.2.1.59). Catalysed by 3-hydroxyacyl-[acyl-carrier protein] dehydratase / trans-2-decenoyl-[acyl-carrier protein] isomerase: Y590_01615; 3-hydroxyacyl-[acyl-carrier-protein] dehydratase: Y590_23280, Y590_23920.
(24) trans-Tetradec-2-enoyl-[acp] => Tetradecanoyl-[acp]. Tetradecanoyl-[acp] + NAD+ <=> trans-Tetradec-2-enoyl-[acp] + NADH + H+ (R04966, EC 1.3.1.9). Catalysed by enoyl-[acyl-carrier protein] reductase I: Y590_01630, Y590_21450. Alternatively: Tetradecanoyl-[acp] + NADP+ <=> trans-Tetradec-2-enoyl-[acp] + NADPH + H+ (R04967, EC 1.3.1.10). Catalysed by enoyl-[acyl-carrier protein] reductase I: Y590_01630, Y590_21450.
(25) Tetradecanoyl-[acp] + Malonyl-[acyl-carrier protein] => 3-Oxohexadecanoyl-[acp]. Tetradecanoyl-[acp] + Malonyl-[acyl-carrier protein] <=> 3-Oxohexadecanoyl-[acp] + CO2 + Acyl-carrier protein (R04968, EC 2.3.1.179, 2.3.1.41). Catalysed by 3-oxoacyl-[acyl-carrier-protein] synthase I: Y590_01620; 3-oxoacyl-[acyl-carrier-protein] synthase II: Y590_01800, Y590_23270, Y590_23275.
(26) 3-Oxohexadecanoyl-[acp] => (3R)-3-Hydroxypalmitoyl-[acyl-carrier protein]. (3R)-3-Hydroxypalmitoyl-[acyl-carrier protein] + NADP+ <=> 3-Oxohexadecanoyl-[acp] + NADPH + H+ (R04543, EC 1.1.1.100). Catalysed by 3-oxoacyl-[acyl-carrier protein] reductase: Y590_00915, Y590_01790, Y590_08010, Y590_16785, Y590_23265, Y590_23505.
(27) (3R)-3-Hydroxypalmitoyl-[acyl-carrier protein] => trans-Hexadec-2-enoyl-[acp]. (3R)-3-Hydroxypalmitoyl-[acyl-carrier protein] <=> trans-Hexadec-2-enoyl-[acp] + H2O (R04544, EC 4.2.1.59). Catalysed by 3-hydroxyacyl-[acyl-carrier protein] dehydratase / trans-2-decenoyl-[acyl-carrier protein] isomerase: Y590_01615; 3-hydroxyacyl-[acyl-carrier-protein] dehydratase: Y590_23280, Y590_23920.
(28) trans-Hexadec-2-enoyl-[acp] => Hexadecanoyl-[acp]. Hexadecanoyl-[acp] + NAD+ <=> trans-Hexadec-2-enoyl-[acp] + NADH + H+ (R04969, EC 1.3.1.9). Catalysed by enoyl-[acyl-carrier protein] reductase I: Y590_01630, Y590_21450. Alternatively: Hexadecanoyl-[acp] + NADP+ <=> trans-Hexadec-2-enoyl-[acp] + NADPH + H+ (R04970, EC 1.3.1.10). Catalysed by enoyl-[acyl-carrier protein] reductase I: Y590_01630, Y590_21450.

Fatty acid biosynthesis, initiation (module M00082, complete in this genome):
(1) Acetyl-CoA => Malonyl-CoA. ATP + Acetyl-CoA + HCO3- <=> ADP + Orthophosphate + Malonyl-CoA (R00742, EC 6.4.1.2). Catalysed by acetyl-CoA carboxylase, biotin carboxylase subunit: Y590_04590; acetyl-CoA carboxylase carboxyl transferase subunit alpha: Y590_24165; acetyl-CoA carboxylase carboxyl transferase subunit beta: Y590_22660; acetyl-CoA carboxylase biotin carboxyl carrier protein: Y590_04585.
(2) Malonyl-CoA => Malonyl-[acyl-carrier protein]. Malonyl-CoA + Acyl-carrier protein <=> CoA + Malonyl-[acyl-carrier protein] (R01626, EC 2.3.1.39). Catalysed by [acyl-carrier-protein] S-malonyltransferase: Y590_00190, Y590_01785.
(3) From the substrate of step 1: Acetyl-CoA => Acetyl-[acyl-carrier protein]. Reaction R01624. No gene is listed for this step.
(4) Acetyl-[acyl-carrier protein] + Malonyl-[acyl-carrier protein] => Acetoacetyl-[acp]. Reaction R04355 (Y590_01620, Y590_01800, Y590_23270, Y590_23275), as in step 1 of module M00083.
Alternative to steps 3-4: Acetyl-CoA + Malonyl-[acyl-carrier protein] => Acetoacetyl-[acp]. Acetyl-CoA + Malonyl-[acyl-carrier protein] <=> Acetoacetyl-[acp] + CoA + CO2 (R10707, EC 2.3.1.180). Catalysed by 3-oxoacyl-[acyl-carrier-protein] synthase III: Y590_09800, Y590_13525, Y590_13535.

beta-Oxidation (module M00087, partly present):
(1) Palmitoyl-CoA => trans-Hexadec-2-enoyl-CoA. Palmitoyl-CoA + FAD <=> trans-Hexadec-2-enoyl-CoA + FADH2 (R01279, EC 1.3.8.7). Catalysed by acyl-CoA dehydrogenase: Y590_23530.
(2) trans-Hexadec-2-enoyl-CoA <=> (S)-3-Hydroxyhexadecanoyl-CoA. (S)-3-Hydroxyhexadecanoyl-CoA <=> trans-Hexadec-2-enoyl-CoA + H2O (R04738, EC 4.2.1.17). Catalysed by 3-hydroxyacyl-CoA dehydrogenase / enoyl-CoA hydratase / 3-hydroxybutyryl-CoA epimerase: Y590_15830, Y590_22170.
(3) (S)-3-Hydroxyhexadecanoyl-CoA <=> 3-Oxopalmitoyl-CoA. (S)-3-Hydroxyhexadecanoyl-CoA + NAD+ <=> 3-Oxopalmitoyl-CoA + NADH + H+ (R04737, EC 1.1.1.35). Catalysed by 3-hydroxyacyl-CoA dehydrogenase / enoyl-CoA hydratase / 3-hydroxybutyryl-CoA epimerase: Y590_15830, Y590_22170.
(4) 3-Oxopalmitoyl-CoA <=> Tetradecanoyl-CoA + Acetyl-CoA. Reaction R03991. No gene is listed for this step.
(5) Tetradecanoyl-CoA => trans-Tetradec-2-enoyl-CoA. Tetradecanoyl-CoA + FAD <=> trans-Tetradec-2-enoyl-CoA + FADH2 (R03990, EC 1.3.8.7). Catalysed by acyl-CoA dehydrogenase: Y590_23530.
(6) trans-Tetradec-2-enoyl-CoA <=> (S)-3-Hydroxytetradecanoyl-CoA. (S)-3-Hydroxytetradecanoyl-CoA <=> trans-Tetradec-2-enoyl-CoA + H2O (R04740, EC 4.2.1.17). Catalysed by 3-hydroxyacyl-CoA dehydrogenase / enoyl-CoA hydratase / 3-hydroxybutyryl-CoA epimerase: Y590_15830, Y590_22170.
(7) (S)-3-Hydroxytetradecanoyl-CoA <=> 3-Oxotetradecanoyl-CoA. (S)-3-Hydroxytetradecanoyl-CoA + NAD+ <=> 3-Oxotetradecanoyl-CoA + NADH (R04739, EC 1.1.1.35). Catalysed by 3-hydroxyacyl-CoA dehydrogenase / enoyl-CoA hydratase / 3-hydroxybutyryl-CoA epimerase: Y590_15830, Y590_22170.
(8) 3-Oxotetradecanoyl-CoA <=> Lauroyl-CoA + Acetyl-CoA. Reaction R03858. No gene is listed for this step.
(9) Lauroyl-CoA => 2-trans-Dodecenoyl-CoA. Lauroyl-CoA + FAD <=> 2-trans-Dodecenoyl-CoA + FADH2 (R03857, EC 1.3.8.7). Catalysed by acyl-CoA dehydrogenase: Y590_23530.
(10) 2-trans-Dodecenoyl-CoA <=> (S)-3-Hydroxydodecanoyl-CoA. (S)-3-Hydroxydodecanoyl-CoA <=> 2-trans-Dodecenoyl-CoA + H2O (R04170, EC 4.2.1.17). Catalysed by 3-hydroxyacyl-CoA dehydrogenase / enoyl-CoA hydratase / 3-hydroxybutyryl-CoA epimerase: Y590_15830, Y590_22170.
(11) (S)-3-Hydroxydodecanoyl-CoA <=> 3-Oxododecanoyl-CoA. (S)-3-Hydroxydodecanoyl-CoA + NAD+ <=> 3-Oxododecanoyl-CoA + NADH + H+ (R04741, EC 1.1.1.35). Catalysed by 3-hydroxyacyl-CoA dehydrogenase / enoyl-CoA hydratase / 3-hydroxybutyryl-CoA epimerase: Y590_15830, Y590_22170.
(12) 3-Oxododecanoyl-CoA <=> Decanoyl-CoA + Acetyl-CoA. Reaction R04742. No gene is listed for this step.
(13) Decanoyl-CoA => trans-Dec-2-enoyl-CoA. Decanoyl-CoA + FAD <=> trans-Dec-2-enoyl-CoA + FADH2 (R04754, EC 1.3.8.7). Catalysed by acyl-CoA dehydrogenase: Y590_23530.
(14) trans-Dec-2-enoyl-CoA <=> (S)-Hydroxydecanoyl-CoA. (S)-Hydroxydecanoyl-CoA <=> trans-Dec-2-enoyl-CoA + H2O (R04744, EC 4.2.1.17). Catalysed by 3-hydroxyacyl-CoA dehydrogenase / enoyl-CoA hydratase / 3-hydroxybutyryl-CoA epimerase: Y590_15830, Y590_22170.
(15) (S)-Hydroxydecanoyl-CoA <=> 3-Oxodecanoyl-CoA. Reaction R04743. No gene is listed for this step.
(16) 3-Oxodecanoyl-CoA <=> Octanoyl-CoA + Acetyl-CoA. Reaction R03778. No gene is listed for this step.
(17) Octanoyl-CoA => trans-Oct-2-enoyl-CoA. Octanoyl-CoA + FAD <=> trans-Oct-2-enoyl-CoA + FADH2 (R03777, EC 1.3.8.7). Catalysed by acyl-CoA dehydrogenase: Y590_23530.
(18) trans-Oct-2-enoyl-CoA <=> (S)-3-Hydroxyoctanoyl-CoA. (S)-3-Hydroxyoctanoyl-CoA <=> trans-Oct-2-enoyl-CoA + H2O (R04746, EC 4.2.1.17). Catalysed by 3-hydroxyacyl-CoA dehydrogenase / enoyl-CoA hydratase / 3-hydroxybutyryl-CoA epimerase: Y590_15830, Y590_22170.
(19) (S)-3-Hydroxyoctanoyl-CoA <=> 3-Oxooctanoyl-CoA. (S)-3-Hydroxyoctanoyl-CoA + NAD+ <=> 3-Oxooctanoyl-CoA + NADH + H+ (R04745, EC 1.1.1.35). Catalysed by 3-hydroxyacyl-CoA dehydrogenase / enoyl-CoA hydratase / 3-hydroxybutyryl-CoA epimerase: Y590_15830, Y590_22170.
(20) 3-Oxooctanoyl-CoA <=> Hexanoyl-CoA + Acetyl-CoA. Reaction R04747. No gene is listed for this step.
(21) Hexanoyl-CoA => trans-Hex-2-enoyl-CoA. Hexanoyl-CoA + FAD <=> trans-Hex-2-enoyl-CoA + FADH2 (R04751, EC 1.3.8.7). Catalysed by acyl-CoA dehydrogenase: Y590_23530.
(22) trans-Hex-2-enoyl-CoA <=> (S)-Hydroxyhexanoyl-CoA. (S)-Hydroxyhexanoyl-CoA <=> trans-Hex-2-enoyl-CoA + H2O (R04749, EC 4.2.1.17). Catalysed by 3-hydroxyacyl-CoA dehydrogenase / enoyl-CoA hydratase / 3-hydroxybutyryl-CoA epimerase: Y590_15830, Y590_22170.
(23) (S)-Hydroxyhexanoyl-CoA <=> 3-Oxohexanoyl-CoA. (S)-Hydroxyhexanoyl-CoA + NAD+ <=> 3-Oxohexanoyl-CoA + NADH + H+ (R04748, EC 1.1.1.35). Catalysed by 3-hydroxyacyl-CoA dehydrogenase / enoyl-CoA hydratase / 3-hydroxybutyryl-CoA epimerase: Y590_15830, Y590_22170.
(24) 3-Oxohexanoyl-CoA <=> Butanoyl-CoA + Acetyl-CoA. Acetyl-CoA + Butanoyl-CoA <=> CoA + 3-Oxohexanoyl-CoA (R01177, EC 2.3.1.9). Catalysed by acetyl-CoA C-acetyltransferase: Y590_15845, Y590_17035, Y590_22175, Y590_22215.
(25) Butanoyl-CoA <=> Crotonoyl-CoA. Butanoyl-CoA + FAD <=> FADH2 + Crotonoyl-CoA (R01175, EC 1.3.8.7). Catalysed by acyl-CoA dehydrogenase: Y590_23530.
(26) Crotonoyl-CoA <=> (S)-3-Hydroxybutanoyl-CoA. (S)-3-Hydroxybutanoyl-CoA <=> Crotonoyl-CoA + H2O (R03026, EC 4.2.1.17). Catalysed by 3-hydroxyacyl-CoA dehydrogenase / enoyl-CoA hydratase / 3-hydroxybutyryl-CoA epimerase: Y590_15830, Y590_22170.
(27) (S)-3-Hydroxybutanoyl-CoA <=> Acetoacetyl-CoA. (S)-3-Hydroxybutanoyl-CoA + NAD+ <=> Acetoacetyl-CoA + NADH + H+ (R01975, EC 1.1.1.35). Catalysed by 3-hydroxyacyl-CoA dehydrogenase / enoyl-CoA hydratase / 3-hydroxybutyryl-CoA epimerase: Y590_15830, Y590_22170.
(28) Acetoacetyl-CoA <=> Acetyl-CoA. 2 Acetyl-CoA <=> CoA + Acetoacetyl-CoA (R00238, EC 2.3.1.9). Catalysed by acetyl-CoA C-acetyltransferase: Y590_15845, Y590_17035, Y590_22175, Y590_22215.

Further reactions:
Hexadecanoic acid => Palmitoyl-CoA. ATP + Hexadecanoic acid + CoA <=> AMP + Palmitoyl-CoA + Diphosphate (R01280, EC 6.2.1.3). Catalysed by long-chain-fatty-acid---CoA ligase: Y590_18050.
Hexadecanoyl-[acp] => 3-Oxostearoyl-[acp]. Hexadecanoyl-[acp] + Malonyl-[acyl-carrier protein] <=> 3-Oxostearoyl-[acp] + Acyl-carrier protein + CO2 (R07762, EC 2.3.1.179, 2.3.1.41). Catalysed by 3-oxoacyl-[acyl-carrier-protein] synthase I: Y590_01620; 3-oxoacyl-[acyl-carrier-protein] synthase II: Y590_01800, Y590_23270, Y590_23275.
3-Oxostearoyl-[acp] => (3R)-3-Hydroxyoctadecanoyl-[acyl-carrier protein]. 3-Oxostearoyl-[acp] + NADPH + H+ <=> (3R)-3-Hydroxyoctadecanoyl-[acyl-carrier protein] + NADP+ (R07763, EC 1.1.1.100). Catalysed by 3-oxoacyl-[acyl-carrier protein] reductase: Y590_00915, Y590_01790, Y590_08010, Y590_16785, Y590_23265, Y590_23505.
(3R)-3-Hydroxyoctadecanoyl-[acyl-carrier protein] => (2E)-Octadecenoyl-[acp]. (3R)-3-Hydroxyoctadecanoyl-[acyl-carrier protein] <=> (2E)-Octadecenoyl-[acp] + H2O (R07764, EC 2.3.1.-, 4.2.1.-). Catalysed by 3-hydroxyacyl-[acyl-carrier-protein] dehydratase: Y590_23280, Y590_23920.
(2E)-Octadecenoyl-[acp] => Octadecanoyl-[acyl-carrier protein]. (2E)-Octadecenoyl-[acp] + NADH + H+ <=> Octadecanoyl-[acyl-carrier protein] + NAD+ (R07765, EC 1.3.1.9). Catalysed by enoyl-[acyl-carrier protein] reductase I: Y590_01630, Y590_21450.

Modules complete in this genome:
beta-Oxidation, acyl-CoA synthesis (M00086)
Fatty acid biosynthesis, initiation (M00082)
Fatty acid biosynthesis, elongation (M00083)
